KBase model GCF_001263395.1: Valine, leucine and isoleucine degradation
Organism: Bifidobacterium actinocoloniiforme DSM 22766
8 reactions and 3 genes.
The model file names no subsystems; reactions are grouped by the subsystem or pathway that their identifiers have in BiGG, VMH, KEGG or MetaCyc, so a group may be only a fragment of its pathway.

1. (2S,3S)-3-hydroxy-2-methylbutanoyl-CoA:NAD+ oxidoreductase, EC 1.1.1.178, 1.1.1.35
   NAD + 2-methyl-3-hydroxy-butyryl-CoA <=> NADH + H+ + 2-Methylacetoacetyl-CoA  (cytosol)
   Genes: AB656_RS05460 and AB656_RS03170

2. L-Isoleucine:2-oxoglutarate aminotransferase, EC 2.6.1.42
   2-Oxoglutarate + L-Isoleucine <=> L-Glutamate + 3MOP  (cytosol)
   Genes: AB656_RS02450

3. L-Valine:2-oxoglutarate aminotransferase, EC 2.6.1.42, 2.6.1.6
   2-Oxoglutarate + L-Valine <=> L-Glutamate + 3-Methyl-2-oxobutanoate  (cytosol)
   Genes: AB656_RS02450

4. L-Leucine:2-oxoglutarate aminotransferase, EC 2.6.1.42, 2.6.1.6, 2.6.1.67
   2-Oxoglutarate + L-Leucine <=> L-Glutamate + 4MOP  (cytosol)
   Genes: AB656_RS02450

5. (2S,3S)-3-Hydroxy-2-methylbutanoyl-CoA hydro-liase, EC 4.2.1.17
   2-methyl-3-hydroxy-butyryl-CoA => H2O + Tiglyl-CoA  (cytosol)

6. acetyl-CoA:propanoyl-CoA 2-C-acetyltransferase, EC 2.3.1.16, 2.3.1.9
   Acetyl-CoA + Propionyl-CoA => CoA + 2-Methylacetoacetyl-CoA  (cytosol)

7. (S)-3-Hydroxy-3-methylglutaryl-CoA hydro-lyase (trans-3-methylglutaconyl-CoA-forming), EC 4.2.1.18
   HMG-CoA => H2O + 3-Methylglutaconyl-CoA  (cytosol)

8. 3-Methylcrotonoyl-CoA:carbon-dioxide ligase (ADP-forming), EC 6.4.1.4
   ADP + Phosphate + H+ + 3-Methylglutaconyl-CoA => ATP + H2CO3 + Dimethylacryloyl-CoA  (cytosol)